Aminoacyl-tRNA biosynthesis in Methanosarcina barkeri (strain Fusaro / DSM 804)
Subsystem of Path2Models BMID000000141200, a genome-scale metabolic model of Methanosarcina barkeri (strain Fusaro / DSM 804). It holds 24 reactions and 29 genes.
The model assigns no subsystems; reactions are grouped by the KEGG pathway of their KEGG reaction, so a group may be only a fragment of its pathway. Arrows are two-way because the pipeline did not curate directions.

reaction | equation | compartment | EC | gene rule | PMID
MNXR55176_i: L-Cysteine:tRNA(Cys) ligase (AMP-forming) | H(+) + ATP + L-cysteine zwitterion + tRNA(Cys) <=> diphosphate(3-) + AMP + L-cysteinyl-tRNA(Cys) | intracellular | 6.1.1.16 | Mbar_A1653 | -
MNXR60854_i: O-phospho-L-seryl-tRNACys:hydrogen sulfide 2-aminopropanoate transferase | hydrogen sulfide + O-Phosphoseryl-tRNA(Cys) <=> phosphate + L-cysteinyl-tRNA(Cys) | intracellular | 2.5.1.73 | Mbar_A1638 | -
MNXR48752_i: L-glutamate:tRNA(Glu) ligase (AMP-forming) | ATP + L-glutamate + tRNA(Glu) <=> diphosphate(3-) + AMP + L-glutamyl-tRNA(Glu) | intracellular | 6.1.1.17, 6.1.1.24 | Mbar_A1470 | -
MNXR59559_i: Glu-tRNA(Gln):L-glutamine amido-ligase(ADP-forming) | H2O + ATP + L-glutamine zwitterion + L-glutamyl-tRNA(Glu) <=> 2 H(+) + ADP + L-glutamate + Gln-tRNA(Gln) + phosphate | intracellular | 6.3.5.7 | Mbar_A0003 or Mbar_A0882 or Mbar_A0883 or Mbar_A0884 or Mbar_A2389 | -
MNXR36000_i: Asp-tRNA(Asn):L-glutamine amido-ligase (ADP-forming) | H2O + ATP + L-glutamine zwitterion + L-aspartyl-tRNA(Asn) <=> 2 H(+) + ADP + L-glutamate + Asn-tRNA(Asn) + phosphate | intracellular | 6.3.5.6 | Mbar_A0882 or Mbar_A0883 or Mbar_A0884 | -
MNXR48610_i: L-Isoleucine:tRNA(Ile) ligase (AMP-forming) | H(+) + diphosphate(3-) + AMP + L-isoleucyl-tRNA(Ile) <=> L-isoleucine zwitterion + ATP + tRNA(Ile) | intracellular | 6.1.1.5 | Mbar_A3613 | -
MNXR48609_i: L-Histidine:tRNA(His) ligase (AMP-forming) | H(+) + diphosphate(3-) + AMP + L-histidyl-tRNA(His) <=> L-histidine zwitterion + ATP + tRNA(His) | intracellular | 6.1.1.21 | Mbar_A3452 | -
MNXR48614_i: L-Phenylalanine:tRNA(Ala) ligase (AMP-forming) | H(+) + diphosphate(3-) + AMP + L-phenylalanyl-tRNA(Phe) <=> ATP + tRNA(Phe) + L-phenylalanine | intracellular | 6.1.1.20 | Mbar_A1375 or Mbar_A2752 | -
MNXR48603_i: L-Arginine:tRNA(Arg) ligase (AMP-forming) | 2 H(+) + diphosphate(3-) + AMP + Arg-tRNA(Arg) <=> ATP + L-argininium(1+) + tRNA(Arg) | intracellular | 6.1.1.19 | Mbar_A1008 | -
MNXR48608_i: glycine:tRNA(Gly) ligase (AMP-forming) | H(+) + diphosphate(3-) + AMP + glycyl-tRNA(Gly) <=> glycine + ATP + tRNA(Gly) | intracellular | 6.1.1.14 | Mbar_A1209 | -
MNXR55086_i: L-Aspartate:tRNA(Asp) ligase (AMP-forming) | ATP + L-aspartate(1-) + tRNA(Asp) <=> diphosphate(3-) + AMP + L-aspartyl-tRNA(Asn) | intracellular | 6.1.1.12, 6.1.1.23 | Mbar_A3173 | -
MNXR48615_i: L-Serine:tRNA(Ser) ligase (AMP-forming) | H(+) + diphosphate(3-) + AMP + L-seryl-tRNA(Ser) <=> ATP + L-serine + tRNA(Ser) | intracellular | 6.1.1.11 | Mbar_A0541 or Mbar_A2126 | -
MNXR60695_i: L-serine:tRNASec ligase (AMP-forming) | H(+) + ATP + L-serine + tRNA(Sec) <=> diphosphate(3-) + AMP + L-seryl-tRNA(Sec) | intracellular | 6.1.1.11 | Mbar_A0541 or Mbar_A2126 | -
MNXR48613_i: L-Methionine:tRNAMet ligase (AMP-forming) | H(+) + diphosphate(3-) + AMP + Met-tRNA(Met) <=> ATP + L-methionine zwitterion + tRNA(Met) | intracellular | 6.1.1.10 | Mbar_A0543 | -
MNXR50045_i: L-Valine:tRNAVal ligase (AMP-forming) | H(+) + diphosphate(3-) + AMP + L-valyl-tRNA(Val) <=> L-valine zwitterion + ATP + tRNA(Val) | intracellular | 6.1.1.9 | Mbar_A1976 | -
MNXR39686_i: L-Alanine:tRNA(Ala) ligase (AMP-forming) | H(+) + diphosphate(3-) + AMP + Ala-tRNA(Ala) <=> ATP + L-alanine zwitterion + tRNA(Ala) | intracellular | 6.1.1.7 | Mbar_A1361 | -
MNXR55679_i: L-Lysine:tRNALys ligase (AMP-forming) | H(+) + ATP + L-lysinium(1+) + MNXM95609 <=> diphosphate(3-) + AMP + L-lysyl-tRNA(Lys) | intracellular | 6.1.1.6 | Mbar_A1507 or Mbar_A1667 | -
MNXR48611_i: L-Leucine:tRNA(Leu) ligase (AMP-forming) | H(+) + diphosphate(3-) + AMP + Leu-tRNA(Leu) <=> L-leucine zwitterion + ATP + tRNA(Leu) | intracellular | 6.1.1.4 | Mbar_A2048 | -
MNXR48616_i: L-Threonine:tRNA(Thr) ligase (AMP-forming) | H(+) + diphosphate(3-) + AMP + L-threonyl-tRNA(Thr) <=> L-threonine zwitterion + ATP + tRNA(Thr) | intracellular | 6.1.1.3 | Mbar_A2945 | -
MNXR48617_i: L-Tryptophan -tRNA(Trp) ligase (AMP-forming) | H(+) + diphosphate(3-) + AMP + L-tryptophyl-tRNA(Trp) <=> ATP + tRNA(Trp) + L-tryptophan zwitterion | intracellular | 6.1.1.2 | Mbar_A1374 | -
MNXR39679_i: L-Tyrosine:tRNA(Tyr) ligase (AMP-forming) | H(+) + diphosphate(3-) + AMP + L-tyrosyl-tRNA(Tyr) <=> ATP + L-tyrosine zwitterion + tRNA(Tyr) | intracellular | 6.1.1.1 | Mbar_A1745 | -
MNXR39691_i: L-proline:tRNA(Pro) ligase (AMP-forming) | H(+) + diphosphate(3-) + AMP + L-prolyl-tRNA(Pro) <=> L-proline + ATP + tRNA(Pro) | intracellular | 6.1.1.15 | Mbar_A0179 | -
MNXR48850_i: O-phospho-L-serine:tRNA(Cys) ligase (AMP-forming) | ATP + O-phospho-L-serine + tRNA(Cys) <=> diphosphate(3-) + AMP + O-Phosphoseryl-tRNA(Cys) | intracellular | 6.1.1.27 | Mbar_A1204 | -
MNXR60855_i: L-pyrrolysine:tRNA(Pyl) ligase (AMP-forming) | ATP + L-pyrrolysine + tRNA(Pyl) <=> diphosphate(3-) + AMP + L-pyrrolysyl-tRNA(Pyl) | intracellular | 6.1.1.26 | Mbar_A0839 | -